Gut microbiome atlas model msp_0182: Selenocompound metabolism
Organism: Firmicutes bacterium CAG:424 (metagenomic species pangenome msp_0182)
6 reactions.
The model file names no subsystems; reactions are grouped by the subsystem or pathway that their identifiers have in BiGG, VMH, KEGG or MetaCyc, so a group may be only a fragment of its pathway.

1. Selenomethionine methanethiol-lyase (deaminating) (rxn03263), EC 4.4.1.11
   H2O + Selenomethionine <=> NH3 + 2-Oxobutyrate + Methaneselenol  (cytosol)

2. O-Succinyl-L-homoserine succinate-lyase (adding cysteine) (rxn03383), EC 2.5.1.48
   Selenocysteine + O-Succinylhomoserine <=> Succinate + H+ + Selenocystathionine  (cytosol)

3. Selenocystathionine L-homocysteine-lyase (deaminating) (rxn03379), EC 4.4.1.8
   H2O + Selenocystathionine => NH3 + Pyruvate + Selenohomocysteine  (cytosol)

4. O-Phosphorylhomoserine succinate-lyase (adding cysteine) (rxn06820), EC 2.5.1.48
   Selenocysteine + O-Phosphorylhomoserine <=> Phosphate + H+ + Selenocystathionine  (cytosol)

5. Hydrogen selenide:NADP+ oxidoreductase (rxn11571), EC 1.8.1.-
   3 NADPH + 3 H+ + Selenite => 3 H2O + 3 NADP + Selenide  (cytosol)

6. ATP:selenide, water phosphotransferase (rxn02569), EC 2.7.9.3
   H2O + ATP + Selenide <=> Phosphate + AMP + 2 H+ + Selenophosphate  (cytosol)